One subsystem of Path2Models BMID000000142532, a genome-scale metabolic model of Desulfobacula toluolica (strain DSM 7467 / Tol2): 19 reactions and 12 genes.
The model assigns no subsystems; reactions are grouped by the KEGG pathway of their KEGG reaction, so a group may be only a fragment of its pathway. Arrows are two-way because the pipeline did not curate directions.

1. dihydrofolate:NAD+ oxidoreductase, EC 1.5.1.3
   H(+) + NADH(2-) + folate <=> dihydrofolate(2-) + NAD(+)  (intracellular)
   Genes: TOL2_C05180

2. 5,6,7,8-tetrahydrofolate:NAD+ oxidoreductase, EC 1.5.1.3
   H(+) + NADH(2-) + dihydrofolate(2-) <=> (6S)-5,6,7,8-tetrahydrofolate + NAD(+)  (intracellular)
   Genes: TOL2_C05180

3. 5,6,7,8-tetrahydrofolate:NAD+ oxidoreductase, EC 1.5.1.3
   2 H(+) + 2 NADH(2-) + folate <=> (6S)-5,6,7,8-tetrahydrofolate + 2 NAD(+)  (intracellular)
   Genes: TOL2_C05180

4. 5,6,7,8-tetrahydrofolate:NADP+ oxidoreductase, EC 1.5.1.3
   H(+) + dihydrofolate(2-) + NADPH <=> NADP(+) + (6S)-5,6,7,8-tetrahydrofolate  (intracellular)
   Genes: TOL2_C05180

5. dihydrofolate:NADP+ oxidoreductase, EC 1.5.1.3
   H(+) + NADPH + folate <=> dihydrofolate(2-) + NADP(+)  (intracellular)
   Genes: TOL2_C05180

6. 7,8-dihydropteroate:L-glutamate ligase (ADP-forming), EC 6.3.2.12, 6.3.2.17
   H(+) + dihydrofolate(2-) + ADP + phosphate <=> ATP + L-glutamate + 7,8-dihydropteroate  (intracellular)
   Genes: TOL2_C18080

7. 2-amino-4-hydroxy-6-hydroxymethyl-7,8-dihydropteridine-diphosphate:4-aminobenzoate 2-amino-4-hydroxydihydropteridine-6-methenyltransferase, EC 2.5.1.15
   2-Amino-4-hydroxy-6-hydroxymethyl-7,8-dihydropteridine diphosphate + 4-aminobenzoate <=> diphosphate(3-) + 7,8-dihydropteroate  (intracellular)
   Genes: TOL2_C39260

8. 2-amino-4-hydroxy-6-hydroxymethyl-7,8-dihydropteridine:4-aminobenzoate 2-amino-4-hydroxydihydropteridine-6-methenyltransferase, EC 2.5.1.15
   H2O + 7,8-dihydropteroate <=> 4-aminobenzoate + 2-amino-6-(hydroxymethyl)-7,8-dihydropteridin-4-ol  (intracellular)
   Genes: TOL2_C39260

9. ATP:2-amino-4-hydroxy-6-hydroxymethyl-7,8-dihydropteridine 6'-pyrophosphotransferase, EC 2.7.6.3
   H(+) + 2-Amino-4-hydroxy-6-hydroxymethyl-7,8-dihydropteridine diphosphate + AMP <=> ATP + 2-amino-6-(hydroxymethyl)-7,8-dihydropteridin-4-ol  (intracellular)
   Genes: TOL2_C24530

10. GTP 8,9-lyase (cyclic pyranopterin monophosphate-forming), EC 4.1.99.18
   H2O + GTP <=> diphosphate(3-) + cyclic pyranopterin monophosphate hydrate  (intracellular)
   Genes: TOL2_C08570 or TOL2_C10690

11. chorismate:L-glutamine aminotransferase, EC 2.6.1.85
   chorismate(2-) + L-glutamine zwitterion <=> 4-amino-4-deoxychorismate(1-) + L-glutamate  (intracellular)
   Genes: TOL2_C33640

12. Tetrahydrofolyl-[Glu](n):L-glutamate gamma-ligase (ADP-forming), EC 6.3.2.17
   Tetrahydrofolyl-[Glu](n) + ATP + L-glutamate <=> Tetrahydrofolyl-[Glu](n) + ADP + phosphate  (intracellular)
   Genes: TOL2_C18080

13. Tetrahydrofolate:L-glutamate gamma-ligase (ADP-forming), EC 6.3.2.17
   ATP + (6S)-5,6,7,8-tetrahydrofolate + L-glutamate <=> a tetrahydrofolate-glutamate + ADP + phosphate  (intracellular)
   Genes: TOL2_C18080

14. 5,6,7,8-tetrahydrofolate:NADP+ oxidoreductase, EC 1.5.1.3
   2 H(+) + 2 NADPH + folate <=> 2 NADP(+) + (6S)-5,6,7,8-tetrahydrofolate  (intracellular)
   Genes: TOL2_C05180

15. 7-aminomethyl-7-carbaguanine:NADP+ oxidoreductase, EC 1.7.1.13
   3 H(+) + 7-cyano-7-deazaguanine + 2 NADPH <=> 7-ammoniomethyl-7-deazaguanine + 2 NADP(+)  (intracellular)
   Genes: TOL2_C36070

16. 7-carboxy-7-carbaguanine:ammonia ligase (ADP-forming), EC 6.3.4.20
   H(+) + H2O + 7-cyano-7-deazaguanine + ADP + phosphate <=> NH4(+) + ATP + 7-carboxy-7-deazaguanine  (intracellular)
   Genes: TOL2_C37550

17. 6-carboxy-5,6,7,8-tetrahydropterin ammonia-lyase, EC 4.3.99.3
   H(+) + 6-carboxy-5,6,7,8-tetrahydropterin <=> NH4(+) + 7-carboxy-7-deazaguanine  (intracellular)
   Genes: TOL2_C37540

18. 2-amino-4-hydroxy-6-(erythro-1,2,3-trihydroxypropyl) dihydropteridine triphosphate lyase, EC 4.2.3.12
   H(+) + triphosphate(4-) + 6-pyruvoyl-5,6,7,8-tetrahydropterin <=> H(+) + 7,8-dihydroneopterin 3'-triphosphate(4-)  (intracellular)
   Genes: TOL2_C37050 or TOL2_C37530

19. 7,8-dihydroneopterin 3'-triphosphate acetaldehyde-lyase (6-carboxy-5,6,7,8-tetrahydropterin and triphosphate-forming), EC 4.1.2.50
   H(+) + H2O + 7,8-dihydroneopterin 3'-triphosphate(4-) <=> 2 H(+) + 6-carboxy-5,6,7,8-tetrahydropterin + triphosphate(4-) + acetaldehyde  (intracellular)
   Genes: TOL2_C37050 or TOL2_C37530

Subsystem: Folate biosynthesis